One subsystem of Path2Models BMID000000142411, a genome-scale metabolic model of Listeria monocytogenes serotype 1/2a (strain 10403S): 5 reactions and 7 genes.
The model assigns no subsystems; reactions are grouped by the KEGG pathway of their KEGG reaction, so a group may be only a fragment of its pathway. Arrows are two-way because the pipeline did not curate directions.

1. R03898, EC 4.2.1.35
   H2O + citraconate(2-) <=> D-erythro-3-methylmalate(2-)  (intracellular)
   Genes: LMRG_01137 or LMRG_01138

2. (2R,3S)-3-methylmalate:NAD+ oxidoreductase, EC 1.1.1.85, 1.1.1.n5
   NADH(2-) + CO(2) + 2-oxobutanoate <=> D-erythro-3-methylmalate(2-) + NAD(+)  (intracellular)
   Genes: LMRG_01136

3. (R)-2-Methylmalate hydro-lyase, EC 4.2.1.35
   H2O + citraconate(2-) <=> D-citramalate(2-)  (intracellular)
   Genes: LMRG_01137 or LMRG_01138

4. pyruvate:pyruvate acetaldehydetransferase (decarboxylating), EC 2.2.1.6, 4.1.3.18
   H(+) + 2 pyruvate <=> CO(2) + 2-acetyllactate  (intracellular)
   Genes: LMRG_01132 or LMRG_01133 or LMRG_01154

5. 2-Acetolactate carboxy-lyase, EC 4.1.1.5
   H(+) + 2-acetyllactate <=> CO(2) + (R)-acetoin  (intracellular)
   Genes: LMRG_01140

Subsystem: C5-Branched dibasic acid metabolism